One subsystem of 70255.0 (lanl/friendlyNets), a genome-scale metabolic model of Staphylococcus condimenti: 20 reactions and 27 genes.
The model file names no subsystems; reactions are grouped by the subsystem or pathway that their identifiers have in BiGG, VMH, KEGG or MetaCyc, so a group may be only a fragment of its pathway.

- H2O + L-Arginine => Citrulline + NH3 in the cytosol. L-Arginine iminohydrolase (EC 3.5.3.6), encoded by arcA [WP_047132530.1] or arcA [WP_047132529.1].
- N-Acetyl-L-citrulline + H2O <=> Acetate + Citrulline in the cytosol. N-acetyl-L-citrulline amidohydrolase (EC 3.5.1.16), encoded by EL167_RS00690 [WP_047132105.1].
- N-Acetylornithine + H2O <=> Acetate + Ornithine in the cytosol. N2-Acetyl-L-ornithine amidohydrolase (EC 3.5.1.14, 3.5.1.16), encoded by EL167_RS00690 [WP_047132105.1].
- Ornithine => NH3 + L-Proline in the cytosol. L-ornithine ammonia-lyase (cyclizing; L-proline-forming) (EC 4.3.1.12), encoded by EL167_RS08890 [WP_047132434.1].
- FAD + L-Proline <=> 1-Pyrroline-5-carboxylate + FADH2 in the cytosol. Proline dehydrogenase (EC 1.5.99.8), encoded by EL167_RS05575 [WP_047131936.1].
- NADP + L-Proline <=> NADPH + 2 H+ + 1-Pyrroline-5-carboxylate in the cytosol. L-Proline:NADP+ 5-oxidoreductase (EC 1.5.1.2), encoded by proC [WP_047131029.1].
- NAD + L-Proline <=> NADH + 2 H+ + 1-Pyrroline-5-carboxylate in the cytosol. L-Proline:NAD+ 5-oxidoreductase (EC 1.5.1.2), encoded by proC [WP_047131029.1].
- 2-Oxoglutarate + Ornithine <=> L-Glutamate5-semialdehyde + L-Glutamate in the cytosol. L-Ornithine:2-oxo-acid aminotransferase (EC 2.6.1.13), encoded by EL167_RS10040 [WP_047131651.1].
- Acetyl-CoA + L-Glutamate => N-Acetyl-L-glutamate + CoA + H+ in the cytosol. Acetyl-CoA:L-glutamate N-acetyltransferase (EC 2.3.1.1), encoded by EL167_RS00355 [WP_047132044.1] or EL167_RS11535 [WP_047131403.1] or EL167_RS03625 [WP_047130862.1] or EL167_RS11095 [WP_047130883.1] or EL167_RS10980 [WP_047132759.1] or EL167_RS11220 [WP_047131348.1] or EL167_RS03230 [WP_047131468.1] or EL167_RS10165 [WP_047132901.1] or WP_237340485.1 or EL167_RS07075 [WP_047131090.1] or EL167_RS03610 [WP_047130865.1].
- ATP + L-Glutamate => L-Glutamyl 5-phosphate + ADP in the cytosol. ATP:L-glutamate 5-phosphotransferase (EC 2.7.2.11), no gene assigned.
- NADPH + H+ + L-Glutamyl 5-phosphate => NADP + Phosphate + L-Glutamate5-semialdehyde in the cytosol. L-glutamate-5-semialdehyde:NADP+ 5-oxidoreductase (phosphorylating) (EC 1.2.1.41), no gene assigned.
- H2O + NAD + L-Glutamate5-semialdehyde => NADH + L-Glutamate + 2 H+ in the cytosol. L-Glutamate 5-semialdehyde:NAD+ oxidoreductase (EC 1.2.1.88, 1.5.1.12), encoded by pruA [WP_047131650.1].
- L-Glutamate5-semialdehyde => H2O + H+ + 1-Pyrroline-5-carboxylate in the cytosol. L-glutamate 5-semialdehyde dehydratase (spontaneous), no gene assigned.
- Ornithine + Carbamoylphosphate => Phosphate + H+ + Citrulline in the cytosol. Carbamoyl-phosphate:L-ornithine carbamoyltransferase (EC 2.1.3.3), encoded by argF [WP_063164635.1] or argF [WP_063164631.1].
- 4-Guanidinobutanamide + H2O => 4-Guanidinobutanoate + NH3 in the cytosol. 4-Guanidinobutanamide amidohydrolase (EC 3.5.1.4), encoded by EL167_RS04670 [WP_047132800.1].
- L-Arginine + H+ => Agmatine + CO2 in the cytosol. L-arginine carboxy-lyase (agmatine-forming) (EC 4.1.1.19), encoded by EL167_RS12050 [WP_047132201.1].
- 4-Aminobutanal + H2O + NADP => NADPH + 2 H+ + GABA in the cytosol. 4-Aminobutyraldehyde:NAD+ oxidoreductase (EC 1.2.1.3), encoded by EL167_RS04805 [WP_047132827.1] or EL167_RS04235 [WP_047132332.1].
- H2O + NAD + 4-Aminobutanal => NADH + 2 H+ + GABA in the cytosol. 4-aminobutanal:NAD+ 1-oxidoreductase (EC 1.2.1.-, 1.2.1.19, 1.2.1.3), encoded by EL167_RS04805 [WP_047132827.1] or EL167_RS04235 [WP_047132332.1].
- Allophanate + H2O + 3 H+ => 2 CO2 + 2 NH3 in the cytosol. Urea-1-carboxylate amidohydrolase (EC 3.5.1.54), encoded by (pxpB [WP_047132723.1] or pxpB [WP_047132504.1]) and (EL167_RS02110 [WP_047132503.1] or EL167_RS10780 [WP_047132722.1]).
- NADPH + O2 + L-Arginine + H+ => H2O + NADP + N-(omega)-Hydroxyarginine in the cytosol. L-Arginine,NADPH:oxygen oxidoreductase (N-(omega)-hydroxyarginine-forming) (EC 1.14.13.39), encoded by EL167_RS04820 [WP_047132830.1].

Subsystem: Arginine and proline metabolism